One subsystem of 1200721.0 (lanl/friendlyNets), a genome-scale metabolic model of Lachnospiraceae bacterium RM5: 7 reactions and 5 genes.
The model file names no subsystems; reactions are grouped by the subsystem or pathway that their identifiers have in BiGG, VMH, KEGG or MetaCyc, so a group may be only a fragment of its pathway.

reaction | equation | compartment | EC | gene rule | PMID
UDP-N-acetylmuramoyl-L-alanyl-D-glutamyl-L-lysine:alanyl-D-alanine | Ala-Ala + UDP-N-acetylmuramoyl-L-alanyl-gamma-D-glutamyl-L-lysine + ATP => ADP + Phosphate + H+ + UDPMurAc(oyl-L-Ala-D-gamma-Glu-L-Lys-D-Ala-D-Ala) | cytosol | 6.3.2.10 | SEP62096.1 | -
UDPMurAc(oyl-L-Ala-D-gamma-Glu-L-Lys-D-Ala-D-Ala):undecaprenyl-phosphate phospho-N-acetylmuramoyl-pentapeptide-transferase | Undecaprenylphosphate + UDPMurAc(oyl-L-Ala-D-gamma-Glu-L-Lys-D-Ala-D-Ala) <=> MurAc(oyl-L-Ala-D-gamma-Glu-L-Lys-D-Ala-D-Ala)-diphospho- undecaprenol + UMP | cytosol | 2.7.8.13 | SEP98655.1 | -
UDP-N-acetylmuramoyl-L-alanyl-gamma-D-glutamyl-meso-2,6-diaminopimeloyl-D-alanyl-D-alanine:undecaprenyl-phosphate phospho-N-acetylmuramoyl-pentapeptide-transferase | UDP-N-acetylmuramoyl-L-alanyl-D-glutamyl-6-carboxy-L-lysyl-D-alanyl- D-alanine + Undecaprenylphosphate <=> UMP + Undecaprenyl-diphospho-N-acetylmuramoyl-L-alanyl-D-glutamyl-meso-2-6-diaminopimeloyl-D-alanyl-D-alanine | cytosol | 2.7.8.13 | SEP98655.1 | -
UDP-N-acetyl-D-glucosamine:undecaprenyl-diphospho-N-acetylmuramoyl-L-alanyl-gamma-D-glutamyl-meso-2,6-diaminopimeloyl-D-alanyl-D-alanine 4-beta-N-acetylglucosaminlytransferase | UDP-N-acetylglucosamine + Undecaprenyl-diphospho-N-acetylmuramoyl-L-alanyl-D-glutamyl-meso-2-6-diaminopimeloyl-D-alanyl-D-alanine <=> Undecaprenyl-diphospho-N-acetylmuramoyl--N-acetylglucosamine-L-ala-D-glu-meso-2-6-diaminopimeloyl-D-ala-D-ala + UDP | cytosol | 2.4.1.227 | SEQ22928.1 | -
UDP-N-acetyl-D-glucosamine:N-acetyl-alpha-D-muramyl(oyl-L-Ala-gamma-D-Glu-L-Lys-D-Ala-D-Ala)-diphosphoundecaprenol 4-beta-N-acetylglucosaminlytransferase | UDP-N-acetylglucosamine + MurAc(oyl-L-Ala-D-gamma-Glu-L-Lys-D-Ala-D-Ala)-diphospho- undecaprenol <=> UDP + Undecaprenyl-diphospho-N-acetylmuramoyl-(N-acetylglucosamine)-L-alanyl-gamma-D-glutamyl-L-lysyl-D-alanyl-D-alanine | cytosol | 2.4.1.227 | SEQ22928.1 | -
Undecaprenyl-diphospho-N-acetylmuramoyl-(N-acetylglucosamine)-L-alanyl-gamma-D-glutamyl-L-lysyl-D-alanyl-D-alanine:ammonia ligase (ADP-forming) | Undecaprenyl-diphospho-N-acetylmuramoyl-(N-acetylglucosamine)-L-alanyl-gamma-D-glutamyl-L-lysyl-D-alanyl-D-alanine + ATP + NH3 => Undecaprenyl-diphospho-N-acetylmuramoyl-(N-acetylglucosamine)-L-alanyl-D-isoglutaminyl-L-lysyl-D-alanyl-D-alanine + ADP + Phosphate + H+ | cytosol | 6.3.5.- | SEP60494.1 | -
Undecaprenyl-diphosphate phosphohydrolase | H2O + Bactoprenyl diphosphate => Phosphate + 2 H+ + Undecaprenylphosphate | cytosol | 3.6.1.27 | SEQ35221.1 | -

Genes: SEQ22928.1, SEP98655.1, SEP60494.1, SEP62096.1, SEQ35221.1

Subsystem: Peptidoglycan biosynthesis